1806053.29 (emmamglass/PATHGENN), a genome-scale metabolic model of Corynebacterium diphtheriae bv. mitis: subsystems with one or two reactions
The model file names no subsystems; reactions are grouped by the subsystem or pathway that their identifiers have in BiGG, VMH, KEGG or MetaCyc, so a group may be only a fragment of its pathway.
Gene identifiers with a prefix, such as vei:Veis_4893, appear to be sequence matches in KEGG and can belong to other species.

- Lipid A disaccharide + ATP <-> Lipid IV(A) + ADP + H+ in the cytosol. Lipid-A 4'-Kinase (EC 2.7.1.130), encoded by vei:Veis_4893.
- kdo2-lipid iva + Dodecanoyl-ACP <-> Lauroyl-KDO2-lipid IV(A) + ACP in the cytosol. LAUROYLACYLTRAN-RXN (EC 2.3.1.-, 2.3.1.241), encoded by gpi:GPICK_15395.
Subsystem: Lipopolysaccharide biosynthesis

- GDP-mannose + Dolichyl phosphate + H+ <-> Dolichyl phosphate D-mannose + GDP in the cytosol. GDPmannose:dolichyl-phosphate O-beta-D-mannosyltransferase (EC 2.4.1.83), encoded by cdp:CD241_1157 or chq:AQ619_17110 or hals:D7D81_14135 or sat:SYN_02391.
Subsystem: N-Glycan biosynthesis

- 2-Oxoglutarate + NAD + CoA <-> Succinyl-CoA + NADH + CO2 in the cytosol. 2-Oxoglutarate dehydrogenase complex (EC 1.2.1.M9, 1.2.4.2, 1.8.1.4), encoded by cdip:ERS451417_01663 or tpe:Tpen_1824 or ehr:EHR_12850 or cthm:CFE_2278 or cdi:DIP1002 or cdp:CD241_0307.
Subsystem: superpathway of cytosolic glycolysis (plants), pyruvate dehydrogenase and TCA cycle

- beta-D-Glucosyl-2-coumarinate + H2O <-> beta-D-Glucose + 2-Coumarinate in the cytosol. Beta-D-Glucosyl-2-Coumarinate Glucohydrolase (EC 3.2.1.21), encoded by lxy:O159_27230 or mfol:DXT68_14260.
- 5-Hydroxyferuloyl-CoA + S-Adenosyl-L-methionine <-> Sinapoyl-CoA + S-Adenosyl-homocysteine + H+ in the cytosol. S-Adenosyl-L-Methionine:Caffeoyl-Coa 3-O-Methyltransferase (EC 2.1.1.104), encoded by mhd:Marky_1547.
Subsystem: Phenylpropanoid biosynthesis

- NADPH + FMN + H+ <-> NADP + FMNH2 in the cytosol. FMN reductase (EC 1.5.1.-, 1.5.1.29, 1.5.1.38), encoded by cdi:DIP1437 or cdp:CD241_0219 or cus:CulFRC11_0113.
- NAD + FMNH2 <-> NADH + FMN + H+ in the cytosol. FMNH2:NAD+ oxidoreductase (EC 1.5.1.-, 1.5.1.29, 1.5.1.39), encoded by cus:CulFRC11_0113.
Subsystem: Butirosin and neomycin biosynthesis

- NAD + CoA + Pyruvate <-> NADH + CO2 + Acetyl-CoA in the cytosol. Pyruvate Dehydrogenase (EC 1.2.1.-, 1.2.1.M10, 1.2.4.1), encoded by tpe:Tpen_1824 or ehr:EHR_12850 or cthm:CFE_2278 or cdi:DIP1687 or cdp:CD241_0307.
Subsystem: pyruvate fermentation to acetate and lactate I

- L-Idonate + NADP <-> 5-Dehydrogluconate + NADPH + H+ in the cytosol. L-Idonate:NADP oxidoreductase (EC 1.1.1.128, 1.1.1.264), encoded by cds:CDC7B_0202.
Subsystem: L-idonate degradation

- Sulfatide + H2O <-> Sulfate + H+ + Cerebroside in the cytosol. Sulfatide sulfohydrolase (EC 3.1.6.1, 3.1.6.8), encoded by vir:X953_15095.
- Cerebroside + 5-acetamido-3,5-dideoxy-D-glycero-beta-D-galacto-non-2-ulopyranosonate <-> GM4 + H2O in the cytosol. Acylneuraminyl hydrolase (EC 3.2.1.18), encoded by cdv:CDVA01_0429 or cdi:DIP0330.
Subsystem: Sphingolipid metabolism

- H2CO3 + H+ <-> H2O + CO2 in the cytosol. Carbonic acid hydro-lyase (EC 4.2.1.1), encoded by cdi:DIP1979 or acta:C1701_21735.
Subsystem: cyanate degradation

- Selenide + O-Acetyl-L-serine <-> Selenocysteine + Acetate in the cytosol. O3-Acetyl-L-serine acetate-lyase (adding hydrogen sulfide) (EC 2.5.1.47), encoded by cdp:CD241_1798.
Subsystem: superpathway of seleno-compound metabolism

- Penam + H2O <-> Carboxylic acid + 6-Aminopenicillanate in the cytosol. Penicillin amidohydrolase (EC 3.5.1.11), encoded by psuu:Psuf_084930.
Subsystem: Penicillin and cephalosporin biosynthesis

- (2-Naphthyl)methanol + NAD <-> 2-Naphthaldehyde + NADH + H+ in the cytosol. Alcohol:Nad+ Oxidoreductase (EC 1.1.1.1), encoded by cde:CDHC02_2010 or bmyo:BG05_2495.
- 1-Naphthalenemethanol + NAD <-> 1-Naphthaldehyde + NADH + H+ in the cytosol. 1-Hydroxymethylnaphthalene:Nad+ Oxidoreductase (EC 1.1.1.1), encoded by cde:CDHC02_2010 or bmyo:BG05_2495.
Subsystem: Naphthalene degradation

- Acrylamide + H2O -> Acrylate + NH3 in the cytosol. Acrylamidase (EC 3.5.1.4), encoded by vei:Veis_0353 or cmd:B841_12100 or lagg:B0E33_10030.
Subsystem: Styrene degradation

- 1,4-Androstadiene-3,17-dione + NADH + O2 + H+ -> 9alpha-Hydroxyandrosta-1,4-diene-3,17-dione + H2O + NAD in the cytosol. Androsta-1,4-Diene-3,17-Dione,Nadh:Oxygen Oxidoreductase (9Alpha-Hydroxylating) (EC 1.14.13.142), encoded by rrt:4535765_04385.
Subsystem: Steroid degradation

- Glu-tRNA(Gln) + H2O + ATP + L-Glutamine <-> Gln-tRNA(Gln) + ADP + Phosphate + L-Glutamate + H+ in the cytosol. Glu-Trna(Gln):L-Glutamine Amido-Ligase(Adp-Forming) (EC 6.3.5.7), encoded by cdi:DIP1080 or cdi:DIP1079 or cdi:DIP1089.
- Asn-tRNA(Asn) + ADP + Phosphate + L-Glutamate + 2 H+ <-> Asp-tRNA(Asn) + H2O + ATP + L-Glutamine in the cytosol. Asp-tRNA(Asn):L-glutamine amido-ligase (ADP-forming) (EC 6.3.5.6), encoded by cdi:DIP1080 or cdi:DIP1079 or cdi:DIP1089.
Subsystem: Aminoacyl-tRNA biosynthesis

- Glycerone + Phosphoenolpyruvate -> Pyruvate + Glycerone-phosphate in the cytosol. Phosphoenolpyruvate:glycerone phosphotransferase (EC 2.7.1.121), encoded by cpeg:CPELA_10950 or cdh:CDB402_2194 or rjg:CCGE525_31900 or cdi:DIP2335 or cdz:CD31A_2358.
Subsystem: glycerol degradation V

- Molybdopterin + ATP <-> 5'-O-{[({[(5aR,8R,9aR)-2-amino-4-oxo-6-sulfanyl-7-sulfido-3,5,5a,8,9a,10-hexahydro-4H-pyrano[3,2-g]pteridin-8-yl]methoxy}phosphinato)oxy]phosphinato}adenosine + PPi in the cytosol. ATP:molybdopterin adenylyltransferase (EC 2.7.7.75), encoded by mhd:Marky_0063 or dgi:Desgi_1200 or rpne:NCTC8284_03738.
- Molybdate + H+ + 5'-O-{[({[(5aR,8R,9aR)-2-amino-4-oxo-6-sulfanyl-7-sulfido-3,5,5a,8,9a,10-hexahydro-4H-pyrano[3,2-g]pteridin-8-yl]methoxy}phosphinato)oxy]phosphinato}adenosine <-> Mo-molybdopterin + H2O + AMP in the cytosol. Adenylyl-Molybdopterin:Molybdate Molybdate Transferase (Amp-Forming) (EC 2.10.1.1), encoded by diz:CT688_01050 or iva:Isova_2221 or cdr:CDHC03_0433 or lxl:KDY119_02433 or aai:AARI_04680 or cdi:DIP0863.
Subsystem: molybdenum cofactor biosynthesis

- D-fructose-6-phosphate + Glyceraldehyde3-phosphate <-> D-Xylulose5-phosphate + D-Erythrose4-phosphate in the cytosol. Transketolase, Putative (EC 2.2.1.1), encoded by apv:Apar_0129 or cdr:CDHC03_1205.
- D-Erythrose4-phosphate + Glycerone-phosphate <-> Sedoheptulose 1,7-bisphosphate in the cytosol. Sedoheptulose 1,7-Bisphosphate D-Glyceraldehyde-3-Phosphate-Lyase (EC 4.1.2.-, 4.1.2.13), encoded by cda:CDHC04_2018.
Subsystem: Carbon fixation in photosynthetic organisms

- (2E)-5-Methylhexa-2,4-dienoyl-CoA + H2O <-> 3-Hydroxy-5-methylhex-4-enoyl-CoA in the cytosol. 3-hydroxy-5-methylhex-4-enoyl-CoA hydro-lyase (EC 4.2.1.-, 4.2.1.17), encoded by cdp:CD241_0797 or cdz:CD31A_0823.
Subsystem: Geraniol degradation

- 3-Hydroxypropanoyl-CoA <-> Acrylyl-CoA + H2O in the cytosol. 3-Hydroxypropionyl-CoA hydro-lyase (EC 4.2.1.116, 4.2.1.17), encoded by cdp:CD241_0797 or cdz:CD31A_0823 or dex:HWD60_13890.
- beta-Alanine + Pantoate + ATP -> PPi + AMP + 2 H+ + PAN in the cytosol. Pantoate:Beta-Alanine Ligase (Amp-Forming) (EC 6.3.2.1), encoded by cdb:CDBH8_1959 or cdr:CDHC03_2245.
Subsystem: beta-Alanine metabolism

- 3-Hydroxybutanoyl-CoA <-> H2O + Crotonyl-CoA in the cytosol. Atech2 (EC 4.2.1.119, 4.2.1.17, 4.2.1.55), encoded by cdp:CD241_0797 or cdz:CD31A_0823 or dex:HWD60_13890.
Subsystem: unsaturated, even numbered fatty acid beta-oxidation

- L-Ascorbate + Protein N-pros-phosphohistidine <-> L-Ascorbate 6-phosphate + Protein histidine in the cytosol. rxn07486 (EC 2.7.1.69), encoded by cdb:CDBH8_2328 or cda:CDHC04_2236.
Subsystem: Ascorbate and aldarate metabolism

- 2-Oxepanone + H2O -> 6-Hydroxyhexanoate + H+ in the cytosol. epsilon-Caprolactone lactonohydrolase (EC 3.1.1.-, 3.1.1.17), encoded by lmoi:VV02_16325.
Subsystem: Caprolactam degradation

- Plicamycin -> 4'-keto-mithramycin + 2 H+ in the cytosol. R09354, encoded by ag:CAK50787.
Subsystem: Biosynthesis of type II polyketide products

- Demethylphosphinothricin + Acetyl-CoA <-> N-Adpt + CoA + H+ in the cytosol. acetyl-CoA:demethylphosphinothricin N-acetyltransferase (EC 2.3.1.-, 2.3.1.183), encoded by sgs:AVL59_43885.
- N-Adpt + H2O + 3 ATP + 2 L-Alanine <-> N-Acetyldemethylphosphinothricin tripeptide + 3 PPi + 3 AMP + 6 H+ in the cytosol. N-acetyldemethylphosphinothricin:L-alanine:L-alanine ligase(AMP-forming), encoded by ag:CAJ14037.
Subsystem: Phosphonate and phosphinate metabolism

- UDP-N-acetylglucosamine + Undecaprenylphosphate <-> Undecaprenyl diphospho N-acetyl-glucosamine + UMP in the cytosol. Udp-N-Acetyl-D-Glucosamine:Undecaprenyl-Phosphate N-Acetyl-D-Glucosamine Phosphotransferase (EC 2.7.8.33), encoded by cdh:CDB402_0919.
Subsystem: enterobacterial common antigen biosynthesis

- 3-Oxostearoyl-CoA + NADPH + H+ <-> 3-Hydroxystearoyl-CoA + NADP in the cytosol. rxn07573 (EC 1.1.1.-), encoded by dwd:DSCW_59070 or ppy:PPE_04580.
Subsystem: Biosynthesis of unsaturated fatty acids

- Chloroacetic acid + H2O <-> Cl- + H+ + Glycolate in the cytosol. Chloroacetic acid halidohydrolase (EC 3.8.1.2, 3.8.1.3), encoded by sbh:SBI_04223.
Subsystem: Chlorocyclohexane and chlorobenzene degradation

- 5-Oxopentanoate + H2O + NAD <-> Glutarate + NADH + 2 H+ in the cytosol. glutarate-semialdehyde:NAD+ oxidoreductase (EC 1.2.1.20), encoded by cdh:CDB402_2191 or cdp:CD241_0747.
Subsystem: Lysine degradation

- GM2 + H2O <-> N-Acetyl-beta-D-galactosamine + GM3 in the cytosol. N-Acetyl-D-galactosaminyl-(N-acetylneuraminyl)-D-galactosyl-D- glucosylceramide N-acetylhexosaminohydrolase (EC 3.2.1.52), encoded by efa:EF0114.
Subsystem: Glycosphingolipid biosynthesis - ganglio series

- NAD + H2 <-> NADH + H+ in the cytosol. Hydrogen:NAD+ oxidoreductase (EC 1.12.1.2, 1.12.1.5), encoded by cdp:CD241_0616.
Subsystem: hydrogen oxidation II (aerobic, NAD)

- Hexanoyl-CoA + O2 -> H2O2 + (2E)-Hexenoyl-CoA in the cytosol. Acyl-Coa Oxidase (EC 1.3.3.6), encoded by fnu:FN1424.
Subsystem: fatty acid beta-oxidation II (peroxisome)

- NADP + Propionyl-CoA <-> NADPH + H+ + Acrylyl-CoA in the cytosol. Propanoyl-Coa:Nadp+ 2-Oxidoreductase, Nucleus (EC 1.3.1.-, 1.3.1.84), encoded by cde:CDHC02_1739.
Subsystem: Carbon fixation pathways in prokaryotes

- Apoprotein + Octanoyl-ACP <-> Protein N6-(octanoyl)lysine + H+ + ACP in the cytosol. octanoyl-[acp]:protein N6-octanoyltransferase (EC 2.3.1.181), encoded by cdz:CD31A_1654.
Subsystem: Lipoic acid metabolism

- Plasmenylethanolamine + H2O <-> 2-Acyl-1-(1-alkenyl)-sn-glycero-3-phosphate + H+ + Aminoethanol in the cytosol. R07385 (EC 3.1.4.4), encoded by jaj:EKL02_12380.
Subsystem: Ether lipid metabolism

- Isobutyryl-CoA + N-desmethyl-4,5-desepoxy-maytansinol <-> N-demethyl--4,5-desepoxy-ansamitocin P-3 + CoA in the cytosol. R09854, encoded by apre:CNX65_16235.
- Aminofructose 6-phosphate + ribose-5-phosphate <-> Iminoerythrose 4-phosphate + Sedoheptulose7-phosphate in the cytosol. 1-deoxy-1-imino-D-erythrose 4-phosphate synthase (EC 2.2.1.1), encoded by apv:Apar_0129 or cdr:CDHC03_1205.
Subsystem: Biosynthesis of ansamycins

- Inositol 1-phosphate + H2O -> L-Inositol + Phosphate in the cytosol. 1D-myo-Inositol 1-phosphate phosphohydrolase (EC 3.1.3.25), encoded by cde:CDHC02_1304 or cde:CDHC02_1446.
- Inositol 4-phosphate + H2O -> Phosphate + L-Inositol in the cytosol. 1D-myo-Inositol 4-phosphate phosphohydrolase (EC 3.1.3.25), encoded by cde:CDHC02_1304 or cde:CDHC02_1446.
Subsystem: Inositol phosphate metabolism

- 15(S)-HPETE + 2 GSH -> Oxidized glutathione + 15(S)-HETE + H2O in the cytosol. Glutathione: 15-HPETE oxidoreductase (EC 1.11.1.9), encoded by cde:CDHC02_1827.
- 5(S)-HPETE + 2 GSH -> 5-HETE + H2O + Oxidized glutathione in the cytosol. Glutathione: 5-HPETE oxidoreductase (EC 1.11.1.9), encoded by cde:CDHC02_1827.
Subsystem: Arachidonic acid metabolism

- L-Alanine <-> D-Alanine in the cytosol. ALAR (EC 5.1.1.1), encoded by rrs:RoseRS_2559 or cdd:CDCE8392_0513 or caz:CARG_08065.
- 2 D-Alanine + ATP -> ADP + Phosphate + H+ + Ala-Ala in the cytosol. ALAALAr (EC 6.3.2.4), encoded by cdp:CD241_1042.
Subsystem: D-Alanine metabolism

- (R)-3-Hydroxybutanoate + NAD <-> Acetoacetate + NADH + H+ in the cytosol. 3-Hydroxybutanoate:Nad+ Oxidoreductase, Glyoxysome (EC 1.1.1.30), encoded by god:GKZ92_20490.
Subsystem: Synthesis and degradation of ketone bodies

- Estrone 3-sulfate + H2O -> Estrone + Sulfate + H+ in the cytosol. Estrone 3-sulfate sulfohydrolase (EC 3.1.6.1, 3.1.6.2), encoded by vir:X953_15095.
Subsystem: Steroid hormone biosynthesis

- Pyruvate + L-Aspartate4-semialdehyde -> Dihydrodipicolinate + 2 H2O + H+ in the cytosol. L-Aspartate-4-Semialdehyde Hydro-Lyase (Adding Pyruvate And Cyclizing) (EC 4.2.1.52), no gene assigned.
Subsystem: L-lysine biosynthesis I

- UDP-N-acetyl-D-mannosamine + Undecaprenyl diphospho N-acetyl-glucosamine <-> N-Acetyl-beta-D-mannosaminyl-1,4-N-acetyl-D- glucosaminyldiphosphoundecaprenol + UDP in the cytosol. Udp-N-Acetyl-D-Mannosamine:N-Acetyl-Beta-D-Glucosaminyldiphosphoundecaprenol Beta-1,4-N-Acetylmannosaminyltransferase (EC 2.4.1.187), no gene assigned.
Subsystem: poly(ribitol phosphate) wall teichoic acid biosynthesis I (B. subtilis)

- 3 H2O + H+ + Isobutyryl-CoA + 2 Malonyl-acyl-carrierprotein- <-> (E)-8-methyl-6-nonenoate + 4 O2 + CoA + 2 ACP in the cytosol. RXN-8926, no gene assigned.
- 9 NADPH + 8 H+ + Isobutyryl-CoA + 2 Malonyl-acyl-carrierprotein- <-> 5 H2O + 9 NADP + CoA + 2 ACP + (E)-8-methyl-6-nonenoate in the cytosol. rxn41088_c, no gene assigned.
Subsystem: capsaicin biosynthesis

- Geranyldiphosphate -> (-)-beta-Phellandrene + PPi + H+ in the cytosol. (-)-Beta-Phellandrene Synthase (EC 4.2.3.52), no gene assigned.
Subsystem: oleoresin monoterpene volatiles biosynthesis

- H2O + Geranyldiphosphate <-> Fenchyl alcohol + PPi + H+ in the cytosol. Geranyl-Diphosphate Diphosphate-Lyase [Cyclizing, (-)-Endo-Fenchol-Forming] (EC 4.2.3.10), no gene assigned.
Subsystem: Monoterpenoid biosynthesis

- Isopentenyldiphosphate + Farnesyldiphosphate -> trans,trans,cis-Geranylgeranyl diphosphate + PPi + H+ in the cytosol. Farnesyl Diphosphate:Isopentenyl Diphosphate Farnesyl Cistransferase (EC 2.5.1.-), no gene assigned.
Subsystem: rubber biosynthesis

- 2 Fe2+ [extracellular] <-> 2 Fe2+ [cytosol]. RXN-9458.ce, no gene assigned.
Subsystem: iron reduction and absorption

- 3 H+ + H2S + L-Aspartate4-semialdehyde + 2 Reduced-ferredoxins <-> H2O + Homocysteine + 2 Oxidized-ferredoxins in the cytosol. rxn41427_c (EC 2.8.1.m), no gene assigned.
Subsystem: L-methionine biosynthesis IV (archaea)

- Nitrite [extracellular] + Nitrate [extracellular] <-> Nitrite [cytosol] + Nitrate [cytosol]. Trans-Rxn0-239.Cp, no gene assigned.
Subsystem: nitrate reduction I (denitrification)

- 16 H2O + 16 ATP + N2 + 8 Reduced-ferredoxins <-> 16 ADP + 16 Phosphate + 2 NH3 + 6 H+ + H2 + 8 Oxidized-ferredoxins in the cytosol. NITROGENASE-RXN (EC 1.18.6.1), no gene assigned.
Subsystem: nitrogen fixation I (ferredoxin)

- 2 H2O + NH3 + 6 Oxidized-ferredoxins <-> 7 H+ + Nitrite + 6 Reduced-ferredoxins in the cytosol. Ferredoxin-Nitrite Reductase (EC 1.7.7.1), no gene assigned.
Subsystem: nitrate reduction II (assimilatory)

- L-Aspartate [extracellular] <-> L-Aspartate [cytosol]. L-aspartate transport via diffusion (extracellular to periplasm), no gene assigned.
Subsystem: C4 photosynthetic carbon assimilation cycle, NAD-ME type